Organism: Mus musculus
Category: Metabolic
Propagated by homology from PW017842

## Description
A triglyceride (TG, triacylglycerol, TAG, or triacylglyceride) is an ester derived from glycerol and three fatty acids. Triglycerides are the main constituents of body fat in humans and other animals, as well as vegetable fat. They are also present in the blood to enable the bidirectional transference of adipose fat and blood glucose from the liver, and are a major component of human skin oils (Wikipedia). De novo biosynthesis of triglycerides is also known as the phosphatidic acid pathway, and it is mainly associated with the liver and adipose tissue. All membrane-localized enzymes are coloured dark green in the image. First, dihydroxyacetone phosphate (or glycerone phosphate) from glycolysis is used by the cytosolic enzyme glycerol-3-phosphate dehydrogenase [NAD(+)] to synthesize sn-glycerol 3-phosphate. Second, the mitochondrial outer membrane enzyme glycerol-3-phosphate acyltransferase esterifies an acyl-group to the sn-1 position of sn-glycerol 3-phosphate to form 1-acyl-sn-glycerol 3-phosphate (lysophosphatidic acid or LPA). The next three steps are localized to the endoplasmic reticulum membrane. The enzyme 1-acyl-sn-glycerol-3-phosphate acyltransferase converts LPA into phosphatidic acid (1,2-diacyl-sn-glycerol 3-phosphate) by esterifying an acyl-group to the sn-2 position of the glycerol backbone. Next, magnesium-dependent phosphatidate phosphatase catalyzes the conversion of phosphatidic acid into diacylglycerol. Last, the enzyme diacylglycerol O-acyltransferase synthesizes triacylglycerol from diacylglycerol and a fatty acyl-CoA.

## Proteins
Diacylglycerol O-acyltransferase 1 (Dgat1, Q9Z2A7); Glycerol-3-phosphate acyltransferase 1, mitochondrial (Gpam, Q61586); Phosphatidate phosphatase LPIN1 (Lpin1, Q91ZP3); 1-acyl-sn-glycerol-3-phosphate acyltransferase beta (Agpat2, Q8K3K7); Glycerol-3-phosphate dehydrogenase [NAD(+)], cytoplasmic (Gpd1, P13707)

## Metabolites
Adrenoyl-CoA; Coenzyme A; DG(15:0/15:0/0:0); Dihydroxyacetone phosphate; Glycerol 3-phosphate; Hydrogen Ion; LPA(15:0/0:0); NAD; NADH; PA(15:0/15:0); Pentadecanoyl-CoA; Phosphate; TG(15:0/15:0/22:4(7Z,10Z,13Z,16Z)); Water

## Reactions
1. NADH + Dihydroxyacetone phosphate + Hydrogen Ion => NAD + Glycerol 3-phosphate; catalysed by Glycerol-3-phosphate dehydrogenase [NAD(+)], cytoplasmic (Gpd1)
2. Pentadecanoyl-CoA + Glycerol 3-phosphate => Coenzyme A + LPA(15:0/0:0); catalysed by Glycerol-3-phosphate acyltransferase 1, mitochondrial (Gpam)
3. Transport: LPA(15:0/0:0) [Mitochondrial Outer Membrane] => LPA(15:0/0:0) [Endoplasmic Reticulum Membrane]
4. Pentadecanoyl-CoA + LPA(15:0/0:0) => Coenzyme A + PA(15:0/15:0); catalysed by 1-acyl-sn-glycerol-3-phosphate acyltransferase beta (Agpat2)
5. Water + PA(15:0/15:0) => Phosphate + DG(15:0/15:0/0:0); catalysed by Phosphatidate phosphatase LPIN1 (Lpin1)
6. DG(15:0/15:0/0:0) + Adrenoyl-CoA => Coenzyme A + TG(15:0/15:0/22:4(7Z,10Z,13Z,16Z)); catalysed by Diacylglycerol O-acyltransferase 1 (Dgat1)

## Linked pathways
Glycolysis via Dihydroxyacetone phosphate

## References
PMID 8944226

Pathway: De Novo Triacylglycerol Biosynthesis TG(15:0/15:0/22:4(7Z,10Z,13Z,16Z)) (SMP0064765, PW065775)